EMBL GEMs Eubacterium cellulosolvens 6: Valine, leucine and isoleucine degradation
Organism: Eubacterium cellulosolvens 6
4 reactions and 2 genes.
The model file names no subsystems; reactions are grouped by the subsystem or pathway that their identifiers have in BiGG, VMH, KEGG or MetaCyc, so a group may be only a fragment of its pathway.

1. 2 Methylprop 2 enoyl CoA  2 Methylbut 2 enoyl CoA, EC 4.2.1.17
   H2O + Trans-2-Methylbut-2-enoyl-CoA ⇌ (S)-3-Hydroxy-2-methylbutyryl-CoA  (cytosol)
   Genes: WP_004602420.1

2. 3 hydroxyacyl CoA dehydrogenase  2 Methylacetoacetyl CoA, EC 1.1.1.35
   NAD+ + (S)-3-Hydroxy-2-methylbutyryl-CoA ⇌ H+ + NADH + 2-Methyl-3-acetoacetyl-CoA  (cytosol)

3. 2-Methylacetyl-CoA thiolase, EC 2.3.1.9
   CoA + 2-Methyl-3-acetoacetyl-CoA → Acetyl-CoA + Propanoyl-CoA  (cytosol)
   Genes: WP_004602421.1

4. 2-oxoisovalerate dehydrogenase (acylating; 3-methyl-2-oxopentanoate), EC 1.2.1.25
   (S)-3-Methyl-2-oxopentanoate + CoA + NAD+ → CO2 + NADH + 2-Methylbutanoyl-CoA  (cytosol)